Amino Acid Metabolism in an organism or community that the file does not name
Subsystem of BovataMiyake (maureencarey/paradigm), a genome-scale metabolic model of an organism or community that the file does not name. It holds 3 reactions.
The model file names no subsystems; reactions are grouped by the subsystem or pathway that their identifiers have in BiGG, VMH, KEGG or MetaCyc, so a group may be only a fragment of its pathway.

reaction | equation | compartment | EC | gene rule | PMID
Citramalate synthase | Acetyl-CoA + H2O + Pyruvate => Citramalate + CoA + H+ | cytosol | - | - | -
Citramalate dehydratase | Citramalate => Citraconate + H2O | cytosol | - | - | -
3-methylmalate hydratase | Citraconate + H2O => D-erythro-3-Methylmalate | cytosol | 4.2.1.35 | - | -